Penicillin and cephalosporin biosynthesis in Gramella forsetii (strain KT0803)
Subsystem of Path2Models BMID000000140425, a genome-scale metabolic model of Gramella forsetii (strain KT0803). It holds 3 reactions and 1 gene.
The model assigns no subsystems; reactions are grouped by the KEGG pathway of their KEGG reaction, so a group may be only a fragment of its pathway. Arrows are two-way because the pipeline did not curate directions.

- CoA + L-2-aminoadipate + penicillin ⇌ isopenicillin N(1-) + H2O + acyl-CoA in the intracellular. Acyl-CoA:isopenicillin N N-acyltransferase (EC 2.3.1.164), encoded by GFO_1653.
- deacetylcephalosporin C(1-) + carbamoyl phosphate(2-) ⇌ O-carbamoyl-deacetylcephalosporin C + phosphate in the intracellular. R05230 (EC 2.1.3.7), no gene assigned.
- H(+) + S-adenosyl-L-homocysteine + cephamycin C ⇌ S-adenosyl-L-methionine + 7-α-hydroxy-O-carbamoyl-deacetylcephalosporin C in the intracellular. R05303, no gene assigned.